EMBL GEMs Rhodococcus hoagii 103S: Tyrosine, Tryptophan, and Phenylalanine Metabolism
Organism: Rhodococcus hoagii 103S
18 reactions and 20 genes.
The model file names no subsystems; reactions are grouped by the subsystem or pathway that their identifiers have in BiGG, VMH, KEGG or MetaCyc, so a group may be only a fragment of its pathway.

1. 3-deoxy-D-arabino-heptulosonate 7-phosphate synthetase (DDPA), EC 2.5.1.54
   D-Erythrose 4-phosphate + H2O + Phosphoenolpyruvate → 2-Dehydro-3-deoxy-D-arabino-heptonate 7-phosphate + Phosphate  (cytosol)
   Genes: WP_005515170.1 or WP_022596552.1

2. 3-dehydroquinate synthase (DHQS), EC 4.2.3.4
   2-Dehydro-3-deoxy-D-arabino-heptonate 7-phosphate → 3-Dehydroquinate + Phosphate  (cytosol)
   Genes: WP_005513457.1

3. 3-dehydroquinate dehydratase, irreversible (DHQTi), EC 4.2.1.10
   3-Dehydroquinate → 3-Dehydroshikimate + H2O  (cytosol)
   Genes: WP_005513456.1

4. Shikimate dehydrogenase (SHK3Dr), EC 1.1.1.282
   3-Dehydroshikimate + H+ + Nicotinamide adenine dinucleotide phosphate - reduced ⇌ Nicotinamide adenine dinucleotide phosphate + Shikimate  (cytosol)
   Genes: WP_013415598.1 or WP_013415909.1

5. Shikimate kinase (SHKK), EC 2.7.1.71
   ATP + Shikimate → ADP + H+ + Shikimate 5-phosphate  (cytosol)
   Genes: WP_005513458.1

6. 3-phosphoshikimate 1-carboxyvinyltransferase (PSCVT), EC 2.5.1.19
   Phosphoenolpyruvate + Shikimate 5-phosphate ⇌ 5-O-(1-Carboxyvinyl)-3-phosphoshikimate + Phosphate  (cytosol)
   Genes: WP_041674355.1

7. Chorismate synthase (CHORS), EC 4.2.3.5
   5-O-(1-Carboxyvinyl)-3-phosphoshikimate → Chorismate + Phosphate  (cytosol)
   Genes: WP_041674679.1

8. Anthranilate synthase (ANS), EC 4.1.3.27
   Chorismate + L-Glutamine → Anthranilate + L-Glutamate + H+ + Pyruvate  (cytosol)
   Genes: WP_013416179.1

9. Anthranilate phosphoribosyltransferase (ANPRT), EC 2.4.2.18
   Anthranilate + 5-Phospho-alpha-D-ribose 1-diphosphate → Diphosphate + N-(5-Phospho-D-ribosyl)anthranilate  (cytosol)
   Genes: WP_013416389.1

10. Phosphoribosylanthranilate isomerase (irreversible) (PRAIi), EC 5.3.1.24
   N-(5-Phospho-D-ribosyl)anthranilate → 1-(2-Carboxyphenylamino)-1-deoxy-D-ribulose 5-phosphate  (cytosol)
   Genes: WP_013416283.1

11. Indole-3-glycerol-phosphate synthase (IGPS), EC 4.1.1.48
   1-(2-Carboxyphenylamino)-1-deoxy-D-ribulose 5-phosphate + H+ → C'-(3-Indolyl)-glycerol 3-phosphate + CO2 + H2O  (cytosol)
   Genes: WP_013416178.1

12. Tryptophan synthase (indoleglycerol phosphate) (TRPS1), EC 4.2.1.20
   C'-(3-Indolyl)-glycerol 3-phosphate + L-Serine → Glyceraldehyde 3-phosphate + H2O + L-Tryptophan  (cytosol)
   Genes: WP_013416176.1 and WP_013416177.1

13. Tryptophan synthase (indoleglycerol phosphate) (TRPS3), EC 4.2.1.20
   C'-(3-Indolyl)-glycerol 3-phosphate → Glyceraldehyde 3-phosphate + Indole  (cytosol)
   Genes: WP_013416176.1 and WP_013416177.1

14. Tryptophan synthase (indole) (TRPS2), EC 4.2.1.20
   Indole + L-Serine → H2O + L-Tryptophan  (cytosol)
   Genes: WP_005514380.1 or (WP_013416176.1 and WP_013416177.1)

15. Chorismate mutase (CHORM), EC 5.4.99.5
   Chorismate → Prephenate  (cytosol)
   Genes: WP_013416069.1 or WP_013416349.1

16. Prephenate dehydrogenase (PPND), EC 1.3.1.12
   Nicotinamide adenine dinucleotide + Prephenate → 3-(4-Hydroxyphenyl)pyruvate + CO2 + Nicotinamide adenine dinucleotide - reduced  (cytosol)
   Genes: WP_013416069.1 or WP_041673778.1

17. Prephenate dehydratase (PPNDH), EC 4.2.1.91
   H+ + Prephenate → CO2 + H2O + Phenylpyruvate  (cytosol)
   Genes: WP_013414491.1

18. Indolepyruvate ferredoxin oxidoreductase (phenylpyvurate) (IOR2b)
   Coenzyme A + Phenylpyruvate + Ferredoxin (oxidized form 4:2) ⇌ CO2 + H+ + Phenylacetyl-CoA + Ferredoxin (reduced form 4:2)  (cytosol)